L-methionine biosynthesis I in an organism or community that the file does not name
Subsystem of CFT073 (PaulineGHG/aucomana), a genome-scale metabolic model of an organism or community that the file does not name. It holds 5 reactions and 8 genes.

1. Homoserine O-succinyltransferase (HOMSUCTRAN-RXN)
   L-homoserine + succinyl-CoA => O-succinyl-L-homoserine + CoA  (cytosol)
   Genes: c4970

2. Cystathionine gamma-synthase (O-SUCCHOMOSERLYASE-RXN)
   O-succinyl-L-homoserine + L-cysteine <=> L-cystathionine + H+ + succinate  (cytosol)
   Genes: c4892

3. Cystathionine beta-lyase (CYSTATHIONINE-BETA-LYASE-RXN)
   L-cystathionine + H2O => L-homocysteine + pyruvate + ammonium  (cytosol)
   Genes: (c3407) or (c3742) or (c2014)

4. 5-methyltetrahydropteroyltriglutamate-- homocysteine methyltransferase (HOMOCYSMET-RXN)
   5-methyltetrahydropteroyl tri-L-glutamate + L-homocysteine => tetrahydropteroyl tri-L-glutamate + L-methionine  (cytosol)
   Genes: (c4751) or (c4976)

5. 5-methyltetrahydrofolate--homocysteine methyltransferase (HOMOCYSMETB12-RXN)
   L-homocysteine + a 5-methyltetrahydrofolate => L-methionine + a tetrahydrofolate  (cytosol)
   Genes: (c4976) or (c4750)

Genes: c3407, c3742, c2014, c4751, c4976, c4750, c4970, c4892